# Cardiolipin Biosynthesis CL(8:0/10:0/i-16:0/19:0) (SMP0228449)

Organism: Homo sapiens
Category: Metabolite Pathway / Metabolic

## Description
Cardiolipin (CL) is an important component of the inner mitochondrial membrane where it constitutes about 20% of the total lipid composition. It is essential for the optimal function of numerous enzymes that are involved in mitochondrial energy metabolism (Wikipedia). Cardiolipin biosynthesis occurs mainly in the mitochondria, but there also exists an alternative synthesis route for CDP-diacylglycerol that takes place in the endoplasmic reticulum. This second route may supplement this pathway. All membrane-localized enzymes are coloured dark green in the image. First, dihydroxyacetone phosphate (or glycerone phosphate) from glycolysis is used by the cytosolic enzyme glycerol-3-phosphate dehydrogenase [NAD(+)] to synthesize sn-glycerol 3-phosphate. Second, the mitochondrial outer membrane enzyme glycerol-3-phosphate acyltransferase esterifies an acyl-group to the sn-1 position of sn-glycerol 3-phosphate to form 1-acyl-sn-glycerol 3-phosphate (lysophosphatidic acid or LPA). Third, the enzyme 1-acyl-sn-glycerol-3-phosphate acyltransferase converts LPA into phosphatidic acid (PA or 1,2-diacyl-sn-glycerol 3-phosphate) by esterifying an acyl-group to the sn-2 position of the glycerol backbone. PA is then transferred to the inner mitochondrial membrane to continue cardiolipin synthesis. Fourth, magnesium-dependent phosphatidate cytidylyltransferase catalyzes the conversion of PA into CDP-diacylglycerol. Fifth, CDP-diacylglycerol--glycerol-3-phosphate 3-phosphatidyltransferase synthesizes phosphatidylglycerophosphate (PGP). Sixth, phosphatidylglycerophosphatase and protein-tyrosine phosphatase dephosphorylates PGP to form phosphatidylglycerol (PG). Last, cardiolipin synthase catalyzes the synthesis of cardiolipin by transferring a phosphatidyl group from a second CDP-diacylglycerol to PG. It requires a divalent metal cation cofactor.

## Reactions among these elements
1. Dihydroxyacetone phosphate + NADH => Glycerol 3-phosphate + NAD; enzyme: Glycerol-3-phosphate dehydrogenase [NAD(+)], cytoplasmic (GPD1)
2. Octanoyl-CoA + Glycerol 3-phosphate => Coenzyme A + LysoPA(8:0/0:0); enzyme: Glycerol-3-phosphate acyltransferase (GPAM)

## Proteins
Glycerol-3-phosphate dehydrogenase [NAD(+)], cytoplasmic (GPD1, P21695); 1-Acyl-sn-glycerol-3-phosphate acyltransferase epsilon (AGPAT5, Q9NUQ2); Phosphatidate cytidylyltransferase 2 (CDS2, O95674); CDP-diacylglycerol--glycerol-3-phosphate 3-phosphatidyltransferase, mitochondrial (PGS1, Q32NB8); Phosphatidylglycerophosphatase and protein-tyrosine phosphatase 1 (PTPMT1, Q8WUK0); Cardiolipin synthase (CRLS1, Q9UJA2); Glycerol-3-phosphate acyltransferase

## Genes in the diagram
GPAM

## Metabolites
Coenzyme A; Cytidine monophosphate; Cytidine triphosphate; Decanoyl-CoA; Dihydroxyacetone phosphate; Glycerol 3-phosphate; Hydrogen Ion; LysoPA(8:0/0:0); NAD; NADH; Octanoyl-CoA; PA(8:0/10:0); PG(16:0/16:0); Phosphate; Pyrophosphate; Water

## References
PMID 16678169, PMID 21173190, PMID 22409430, PMID 18238778, PMID 24549054, PMID 7772607, PMID 14702039, PMID 17974005